Generated by homology with MetaCyc database (JunGeng/Microbiota-D3): (5Z)-dodecenoate biosynthesis I
Organism: Parasutterella excrementihominis YIT 11859
4 reactions and 4 genes.

reaction | equation | compartment | EC | gene rule | PMID
RXN-9655: (R)3-hydroxydecenoyl-[acp]-[acyl-carrier protein]hydro-lyase (trans-Delta2-decenoyl-[acyl-carrier-protein]-forming);(R)-3-hydroxydecanoyl-[acp] dehydratase;(3R)-3-hydroxydecanoyl-[acyl-carrier protein] dehydratase;3-hydroxydecanoyl-[acp] dehydrase;(3R)-3-hydroxydecanoyl-[acp] dehydratase;3-hydroxydecanoyl-[acyl-carrier-protein] dehydratase | (R)-3-Hydroxydecanoyl-[acyl-carrier protein] -> O-(S-2E-decenoylpantetheine-4'-phosphoryl)-L-serine residue + H2O | system | 2.3.1.86, 2.3.1.85, 4.2.1.59 | fabZ | -
RXN0-2142: 3-oxo-cis-Delta5-dodecenoyl-[acp] reductase | NADPH + H+ + O-[S-3-oxo-(5Z-dodecenoylpantetheine)-4'-phosphoryl]-L-serine residue -> NADP+ + O-[S-(3R)-hydroxy-(5Z)-dodecenoylpantetheine-4'-phosphoryl]-L-serine residue | system | 1.1.1.100 | fabG | -
RXN0-2144: 3-hydroxy cis Delta5-dodecenoyl-[acp] dehydratase | O-[S-(3R)-hydroxy-(5Z)-dodecenoylpantetheine-4'-phosphoryl]-L-serine residue -> O-[S-(2E,5Z-dodecadienoylpantetheine)-4'-phosphoryl]-L-serine residue + H2O | system | 4.2.1.59 | fabZ | -
RXN0-2145: cis-Delta5-dodecenoyl-[acp]:NAD+ oxidoreductase | NADH + H+ + O-[S-(2E,5Z-dodecadienoylpantetheine)-4'-phosphoryl]-L-serine residue -> Cis-Delta5-dodecenoyl-ACPs + NAD+ | system | 1.3.1.9 | HMPREF9439_RS06640 or HMPREF9439_RS06175 | -

Genes: fabZ, HMPREF9439_RS06640, HMPREF9439_RS06175, fabG